One subsystem of Path2Models BMID000000142684, a genome-scale metabolic model of Desulfosporosinus acidiphilus (strain DSM 22704 / JCM 16185 / SJ4): 2 reactions and 2 genes.
The model assigns no subsystems; reactions are grouped by the KEGG pathway of their KEGG reaction, so a group may be only a fragment of its pathway. Arrows are two-way because the pipeline did not curate directions.

1. L-tyrosine:2-oxoglutarate aminotransferase, EC 2.6.1.1, 2.6.1.5, 2.6.1.57, 2.6.1.9
   2-oxoglutarate + L-tyrosine zwitterion <-> 3-(4-hydroxyphenyl)pyruvate + L-glutamate  (intracellular)
   Genes: Desaci_2207 or Desaci_0930

2. L-Tyrosine:oxygen oxidoreductase (deaminating), EC 1.4.3.2
   H(+) + H2O + dioxygen + L-tyrosine zwitterion <-> H(+) + NH4(+) + 3-(4-hydroxyphenyl)pyruvate + hydrogen peroxide  (intracellular)
   Genes: Desaci_0930 or Desaci_2207

Subsystem: Isoquinoline alkaloid biosynthesis